Cardiolipin Biosynthesis CL(18:2(9Z,12Z)/22:5(7Z,10Z,13Z,16Z,19Z)/16:0/16:1(9Z)) (SMP0218677)

Organism: Homo sapiens
Category: Metabolite Pathway / Metabolic

Description:
Cardiolipin (CL) is an important component of the inner mitochondrial membrane where it constitutes about 20% of the total lipid composition. It is essential for the optimal function of numerous enzymes that are involved in mitochondrial energy metabolism (Wikipedia). Cardiolipin biosynthesis occurs mainly in the mitochondria, but there also exists an alternative synthesis route for CDP-diacylglycerol that takes place in the endoplasmic reticulum. This second route may supplement this pathway. All membrane-localized enzymes are coloured dark green in the image. First, dihydroxyacetone phosphate (or glycerone phosphate) from glycolysis is used by the cytosolic enzyme glycerol-3-phosphate dehydrogenase [NAD(+)] to synthesize sn-glycerol 3-phosphate. Second, the mitochondrial outer membrane enzyme glycerol-3-phosphate acyltransferase esterifies an acyl-group to the sn-1 position of sn-glycerol 3-phosphate to form 1-acyl-sn-glycerol 3-phosphate (lysophosphatidic acid or LPA). Third, the enzyme 1-acyl-sn-glycerol-3-phosphate acyltransferase converts LPA into phosphatidic acid (PA or 1,2-diacyl-sn-glycerol 3-phosphate) by esterifying an acyl-group to the sn-2 position of the glycerol backbone. PA is then transferred to the inner mitochondrial membrane to continue cardiolipin synthesis. Fourth, magnesium-dependent phosphatidate cytidylyltransferase catalyzes the conversion of PA into CDP-diacylglycerol. Fifth, CDP-diacylglycerol--glycerol-3-phosphate 3-phosphatidyltransferase synthesizes phosphatidylglycerophosphate (PGP). Sixth, phosphatidylglycerophosphatase and protein-tyrosine phosphatase dephosphorylates PGP to form phosphatidylglycerol (PG). Last, cardiolipin synthase catalyzes the synthesis of cardiolipin by transferring a phosphatidyl group from a second CDP-diacylglycerol to PG. It requires a divalent metal cation cofactor.

References:
PMID 16678169, PMID 21173190, PMID 22409430, PMID 16460752, PMID 24549054, PMID 7772607, PMID 14702039, PMID 17974005